Pyrimidine metabolism in Secundilactobacillus kimchicus JCM 15530
Subsystem of Lactobacillus kimchicus JCM 15530 (Tjmoutinho/Lactobacillus), a genome-scale metabolic model of Secundilactobacillus kimchicus JCM 15530. It holds 48 reactions and 40 genes.
The model file names no subsystems; reactions are grouped by the subsystem or pathway that their identifiers have in BiGG, VMH, KEGG or MetaCyc, so a group may be only a fragment of its pathway.

1. ATP:CMP phosphotransferase, EC 2.7.4.14, 2.7.4.25
   ATP + CMP + H+ <-> ADP + CDP  (cytosol)
   Genes: 1302272_._5_._peg_._297

2. 2'-Deoxycytidine diphosphate:oxidized-thioredoxin 2'-oxidoreductase, EC 1.17.4.1
   CDP + trdrd -> H2O + dCDP + trdox  (cytosol)
   Genes: 1302272_._5_._peg_._1783 and 1302272_._5_._peg_._1784 and 1302272_._5_._peg_._860

3. ATP:dCDP phosphotransferase, EC 2.7.4.6
   ATP + dCDP <-> ADP + dCTP  (cytosol)
   Genes: 1302272_._5_._peg_._48

4. ATP:dCMP phosphotransferase, EC 2.7.4.14, 2.7.4.25
   ATP + H+ + dCMP <-> ADP + dCDP  (cytosol)
   Genes: 1302272_._5_._peg_._297

5. NADPH:oxidized-thioredoxin oxidoreductase, EC 1.6.4.5, 1.8.1.9
   NADPH + H+ + trdox <-> NADP + trdrd  (cytosol)
   Genes: 1302272_._5_._peg_._1104 or 1302272_._5_._peg_._1830

6. 2'-Deoxyuridine 5'-triphosphate:oxydized-thioredoxin 2'-oxidoreductase, EC 1.17.4.2
   CTP + trdrd -> H2O + dCTP + trdox  (cytosol)
   Genes: 1302272_._5_._peg_._79

7. 2'-Deoxyuridine 5'-triphosphate:oxydized-thioredoxin 2'-oxidoreductase, EC 1.17.4.2
   UTP + trdrd -> H2O + dUTP + trdox  (cytosol)
   Genes: 1302272_._5_._peg_._79

8. ATP:dUDP phosphotransferase, EC 2.7.4.6
   ATP + dUDP <-> ADP + dUTP  (cytosol)
   Genes: 1302272_._5_._peg_._48

9. dUTP nucleotidohydrolase, EC 3.6.1.19, 3.6.1.23
   H2O + dUTP -> PPi + 2 H+ + dUMP  (cytosol)
   Genes: 1302272_._5_._peg_._1766

10. ATP:deoxyuridine 5'-phosphotransferase, EC 2.7.1.21
   ATP + Deoxyuridine <-> ADP + H+ + dUMP  (cytosol)
   Genes: 1302272_._5_._peg_._1995

11. ATP:dUMP phosphotransferase, EC 2.7.4.4, 2.7.4.9
   ATP + H+ + dUMP <-> ADP + dUDP  (cytosol)
   Genes: 1302272_._5_._peg_._199

12. 5,10-Methylenetetrahydrofolate:dUMP C-methyltransferase, EC 2.1.1.45
   5-10-Methylenetetrahydrofolate + dUMP -> dTMP + Dihydrofolate  (cytosol)
   Genes: 1302272_._5_._peg_._289

13. ATP:thymidine 5'-phosphotransferase, EC 2.7.1.21
   ATP + Thymidine <-> ADP + H+ + dTMP  (cytosol)
   Genes: 1302272_._5_._peg_._1995

14. ATP:dTMP phosphotransferase, EC 2.7.4.12, 2.7.4.13, 2.7.4.9
   ATP + H+ + dTMP <-> ADP + dTDP  (cytosol)
   Genes: 1302272_._5_._peg_._1791

15. ATP:dTDP phosphotransferase, EC 2.7.4.6
   ATP + dTDP <-> ADP + TTP  (cytosol)
   Genes: 1302272_._5_._peg_._48

16. 2'-Deoxyuridine 5'-diphosphate:oxidized-thioredoxin 2'-oxidoreductase, EC 1.17.4.1
   UDP + trdrd -> H2O + dUDP + trdox  (cytosol)
   Genes: 1302272_._5_._peg_._1783 and 1302272_._5_._peg_._1784 and 1302272_._5_._peg_._860

17. ATP:CDP phosphotransferase, EC 2.7.4.6
   ATP + CDP <-> ADP + CTP  (cytosol)
   Genes: 1302272_._5_._peg_._48

18. UTP:ammonia ligase(ADP-forming), EC 6.3.4.2
   ATP + NH3 + UTP <-> ADP + Phosphate + CTP + 2 H+  (cytosol)
   Genes: 1302272_._5_._peg_._779 or 1302272_._5_._peg_._410

19. dCMP aminohydrolase, EC 3.5.4.12
   H2O + H+ + dCMP -> NH3 + dUMP  (cytosol)
   Genes: 1302272_._5_._peg_._422

20. (S)-Dihydroorotate amidohydrolase, EC 3.5.2.3
   H2O + S-Dihydroorotate <-> H+ + N-Carbamoyl-L-aspartate  (cytosol)
   Genes: 1302272_._5_._peg_._1046

21. ITP:cytidine 5'-phosphotransferase, EC 2.7.1.48
   ITP + Cytidine <-> CMP + H+ + IDP  (cytosol)
   Genes: 1302272_._5_._peg_._297

22. ITP:uridine 5'-phosphotransferase, EC 2.7.1.48
   ITP + Uridine <-> H+ + IDP + UMP  (cytosol)
   Genes: 1302272_._5_._peg_._162

23. GTP:uridine 5'-phosphotransferase, EC 2.7.1.48
   GTP + Uridine <-> GDP + H+ + UMP  (cytosol)
   Genes: 1302272_._5_._peg_._162

24. ATP:UMP phosphotransferase, EC 2.7.4.14, 2.7.4.22, 2.7.4.4
   ATP + H+ + UMP <-> ADP + UDP  (cytosol)
   Genes: 1302272_._5_._peg_._1285 or 1302272_._5_._peg_._199

25. ATP:uridine 5'-phosphotransferase, EC 2.7.1.48
   ATP + Uridine <-> ADP + H+ + UMP  (cytosol)
   Genes: 1302272_._5_._peg_._162

26. GTP:cytidine 5'-phosphotransferase, EC 2.7.1.-, 2.7.1.48
   GTP + Cytidine <-> GDP + CMP + H+  (cytosol)
   Genes: 1302272_._5_._peg_._162

27. 2',3'-Cyclic CMP 3'-nucleotidohydrolase, EC 3.1.4.16
   H2O + 2',3'-Cyclic CMP -> H+ + 3'-CMP  (cytosol)
   Genes: 1302272_._5_._peg_._2231

28. 5,6-Dihydrouracil:NAD+ oxidoreductase, EC 1.3.1.1
   NAD + Hydrouracil <-> NADH + H+ + Uracil  (cytosol)
   Genes: 1302272_._5_._peg_._870

29. uracil hydro-lyase (adding D-ribose 5-phosphate;pseudouridine-5'-phosphate-forming), EC 3.2.-.-, 4.2.1.70
   Uracil + ribose-5-phosphate -> H2O + Pseudouridine 5'-phosphate  (cytosol)
   Genes: (1302272_._5_._peg_._260 or 1302272_._5_._peg_._834) and 1302272_._5_._peg_._302

30. UMP:diphosphate phospho-alpha-D-ribosyltransferase, EC 2.4.2.9
   Uracil + PRPP -> PPi + H+ + UMP  (cytosol)
   Genes: 1302272_._5_._peg_._2000 and 1302272_._5_._peg_._261

31. Uridine:phosphate alpha-D-ribosyltransferase, EC 2.4.2.2, 2.4.2.3
   Phosphate + Uridine <-> Uracil + Ribose 1-phosphate  (cytosol)
   Genes: 1302272_._5_._peg_._2184

32. deoxyuridine:orthophosphate 2-deoxy-D-ribosyltransferase, EC 2.4.2.1, 2.4.2.23, 2.4.2.3
   Phosphate + Deoxyuridine <-> Uracil + deoxyribose-1-phosphate  (cytosol)
   Genes: 1302272_._5_._peg_._2182 or 1302272_._5_._peg_._2184

33. Cytidine:orthophosphate alpha-D-ribosyltransferase, EC 2.4.2.2
   Phosphate + Cytidine <-> Cytosine + Ribose 1-phosphate  (cytosol)
   Genes: 1302272_._5_._peg_._2184

34. Cytosine aminohydrolase, EC 3.5.4.1
   H2O + H+ + Cytosine -> NH3 + Uracil  (cytosol)
   Genes: 1302272_._5_._peg_._992

35. 2',3'-Cyclic UMP 3'-nucleotidohydrolase, EC 3.1.4.16
   H2O + 2',3'-Cyclic UMP -> H+ + 3'-UMP  (cytosol)
   Genes: 1302272_._5_._peg_._2231

36. 5-Methylcytosine aminohydrolase, EC 3.5.4.1
   H2O + H+ + 5-Methylcytosine -> NH3 + Thymine  (cytosol)
   Genes: 1302272_._5_._peg_._992

37. 5,6-Dihydrothymine:NAD+ oxidoreductase, EC 1.3.1.1
   NAD + Dihydrothymine <-> NADH + H+ + Thymine  (cytosol)
   Genes: 1302272_._5_._peg_._870

38. hydrogen-carbonate:L-glutamine amido-ligase (ADP-forming, carbamate-phosphorylating), EC 6.3.5.5
   H2O + 2 ATP + L-Glutamine + H2CO3 -> 2 ADP + Phosphate + L-Glutamate + 2 H+ + Carbamoylphosphate  (cytosol)
   Genes: (1302272_._5_._peg_._262 or 1302272_._5_._peg_._952) and (1302272_._5_._peg_._263 or 1302272_._5_._peg_._951)

39. Carbamoyl-phosphate:L-aspartate carbamoyltransferase, EC 2.1.3.2
   L-Aspartate + Carbamoylphosphate -> Phosphate + H+ + N-Carbamoyl-L-aspartate  (cytosol)
   Genes: 1302272_._5_._peg_._1045 or 1302272_._5_._peg_._1462

40. ATP:cytidine 5'-phosphotransferase, EC 2.7.1.-, 2.7.1.213, 2.7.1.48
   ATP + Cytidine <-> ADP + CMP + H+  (cytosol)
   Genes: 1302272_._5_._peg_._162

41. Deoxycytidine aminohydrolase, EC 3.5.4.14, 3.5.4.5
   H2O + H+ + Deoxycytidine -> NH3 + Deoxyuridine  (cytosol)
   Genes: 1302272_._5_._peg_._191

42. (S)-dihydroorotate:fumarate oxidoreductase, EC 1.3.3.1, 1.3.98.1
   O2 + S-Dihydroorotate -> H2O2 + Orotate  (cytosol)
   Genes: 1302272_._5_._peg_._1236

43. Orotidine-5'-phosphate:diphosphate phospho-alpha-D-ribosyl-transferase, EC 2.4.2.10
   PRPP + Orotate -> PPi + H+ + Orotidylic acid  (cytosol)
   Genes: 1302272_._5_._peg_._1099 or 1302272_._5_._peg_._15

44. orotidine-5'-phosphate carboxy-lyase (UMP-forming), EC 4.1.1.23
   H+ + Orotidylic acid -> CO2 + UMP  (cytosol)
   Genes: 1302272_._5_._peg_._1098

45. Cytidine aminohydrolase, EC 3.5.4.5
   H2O + H+ + Cytidine -> NH3 + Uridine  (cytosol)
   Genes: 1302272_._5_._peg_._191

46. ATP:UDP phosphotransferase, EC 2.7.4.6
   ATP + UDP <-> ADP + UTP  (cytosol)
   Genes: 1302272_._5_._peg_._48

47. UTP:L-glutamine amido-ligase (ADP-forming), EC 6.3.4.2
   H2O + ATP + L-Glutamine + UTP -> ADP + Phosphate + L-Glutamate + CTP + 2 H+  (cytosol)
   Genes: 1302272_._5_._peg_._779 or 1302272_._5_._peg_._410

48. UTP:cytidine 5'-phosphotransferase, EC 2.7.1.48
   UTP + Cytidine <-> UDP + CMP + H+  (cytosol)
   Genes: 1302272_._5_._peg_._162

Genes: 1302272_._5_._peg_._297, 1302272_._5_._peg_._48, 1302272_._5_._peg_._79, 1302272_._5_._peg_._1098, 1302272_._5_._peg_._992, 1302272_._5_._peg_._422, 1302272_._5_._peg_._1099, 1302272_._5_._peg_._15, 1302272_._5_._peg_._1046, 1302272_._5_._peg_._162, 1302272_._5_._peg_._2231, 1302272_._5_._peg_._1995, 1302272_._5_._peg_._870, 1302272_._5_._peg_._260, 1302272_._5_._peg_._834, 1302272_._5_._peg_._302, 1302272_._5_._peg_._2000, 1302272_._5_._peg_._261, 1302272_._5_._peg_._779, 1302272_._5_._peg_._410, 1302272_._5_._peg_._1045, 1302272_._5_._peg_._1462, 1302272_._5_._peg_._262, 1302272_._5_._peg_._952, 1302272_._5_._peg_._263, 1302272_._5_._peg_._951, 1302272_._5_._peg_._2184, 1302272_._5_._peg_._199, 1302272_._5_._peg_._191, 1302272_._5_._peg_._1236, 1302272_._5_._peg_._1783, 1302272_._5_._peg_._1784, 1302272_._5_._peg_._860, 1302272_._5_._peg_._1285, 1302272_._5_._peg_._2182, 1302272_._5_._peg_._1766, 1302272_._5_._peg_._1791, 1302272_._5_._peg_._1104, 1302272_._5_._peg_._1830, 1302272_._5_._peg_._289